One subsystem of AGORA2 Escherichia coli MP021552 11, a genome-scale metabolic model of Escherichia coli MP021552 11, version 2.01: 20 reactions and 41 genes.

1. 2-Hydroxy-3-oxoadipate glyoxylate-lyase (carboxylating)
   2-Hydroxy-3-oxoadipate + CO2 ⇌ 2-Oxoglutarate + glyoxylate + H+  (cytosol)
   Genes: ECMP02155211_RS15055

2. glyoxalate carboligase, EC 4.1.1.47
   2 glyoxylate + H+ → 2-Hydroxy-3-oxopropanoate + CO2  (cytosol)
   Genes: ECMP02155211_RS04630 or WP_001096881.1

3. hydroxypyruvate isomerase, EC 5.3.1.22
   3-hydroxypyruvate ⇌ 2-Hydroxy-3-oxopropanoate  (cytosol)
   Genes: WP_000943556.1 or ECMP02155211_RS17265 or ECMP02155211_RS04635

4. tartronate semialdehyde reductase irreversible
   2-Hydroxy-3-oxopropanoate + H+ + NADH → D-glycerate + NAD+  (cytosol)
   Genes: (ECMP02155211_RS04640 or WP_001303675.1 or ECMP02155211_RS19375 or WP_000765839.1) or (ECMP02155211_RS19375 or WP_000765839.1 or ECMP02155211_RS04640 or WP_001303675.1)

5. Glycerate Kinase, EC 2.7.1.165, 2.7.1.31
   ATP + D-glycerate → D-Glycerate 2-phosphate + ADP + H+  (cytosol)
   Genes: WP_000789751.1 or ECMP02155211_RS15805 or ECMP02155211_RS11400

6. tartronate semialdehyde reductase, NADP, EC 1.1.1.60
   2-Hydroxy-3-oxopropanoate + H+ + NADPH ⇌ D-glycerate + NADP+  (cytosol)
   Genes: (ECMP02155211_RS04640 or WP_001303675.1 or ECMP02155211_RS19375 or WP_000765839.1) or (ECMP02155211_RS04640 or WP_001303675.1 or ECMP02155211_RS19375 or WP_000765839.1)

7. Glyoxylate Oxidase
   glyoxylate + H2O + NAD+ → 2 H+ + NADH + oxalate(2-)  (cytosol)
   Genes: WP_000183978.1 or WP_000153502.1 or WP_000115957.1 or WP_001075711.1

8. Glyoxylate synthase, reversible, EC 2.3.3.9
   CoA + H+ + L-malate ⇌ Acetyl-CoA + glyoxylate + H2O  (cytosol)
   Genes: 1116134.3.3614_45.peg or 1116134.3.4616_44.peg

9. Formate Dehydrogenase, EC 1.2.1.2
   Formate + NAD+ → CO2 + NADH  (cytosol)
   Genes: ECMP02155211_RS10235 or (ECMP02155211_RS10220 or ECMP02155211_RS10225) or ECMP02155211_RS10230 or ECMP02155211_RS10380 or (ECMP02155211_RS22930 or ECMP02155211_RS22925) or ECMP02155211_RS22915 or ECMP02155211_RS22920 or ECMP02155211_RS22935

10. Glycolaldehyde dehydrogenase, EC 1.2.1.21
   glycolaldehyde + H2O + NAD+ ⇌ glycolate + 2 H+ + NADH  (cytosol)
   Genes: ECMP02155211_RS09895

11. Glycolate oxidase, EC 1.1.3.15
   glycolate + O2 → glyoxylate + Hydrogen peroxide  (cytosol)
   Genes: WP_000026117.1 or (unknown gene and ECMP02155211_RS18545)

12. Glycolate oxidase, EC 1.1.3.15
   glycolate + Ubiquinone-8 → glyoxylate + Ubiquinol-8  (cytosol)
   Genes: ECMP02155211_RS18540 and ECMP02155211_RS18535 and ECMP02155211_RS18545

13. Glycolate oxidase, EC 1.1.3.15
   glycolate + Menaquinone 8 → glyoxylate + Menaquinol 8  (cytosol)
   Genes: ECMP02155211_RS18545 and ECMP02155211_RS18535 and ECMP02155211_RS18540

14. Glycolate oxidase, EC 1.1.3.15
   2-Demethylmenaquinone 8 + glycolate → 2-Demethylmenaquinol 8 + glyoxylate  (cytosol)
   Genes: ECMP02155211_RS18535 and ECMP02155211_RS18545 and ECMP02155211_RS18540

15. lacaldehyde reductase (S-propane-1,2-diol forming), EC 1.1.1.77
   H+ + (S)-lactaldehyde + NADH ⇌ (S)-propane-1,2-diol + NAD+  (cytosol)
   Genes: (WP_000013588.1 or ECMP02155211_RS17565) or (WP_000013588.1 or ECMP02155211_RS17565)

16. Phosphoglycolate Phosphatase, EC 3.1.3.18
   2-phosphonatoglycolate(3-) + H2O → glycolate + phosphate  (cytosol)
   Genes: WP_001031729.1 or ECMP02155211_RS20550

17. (R,R)-tartrate carboxy-lyase (D-glycerate-forming), irreversible
   H+ + L-tartrate → CO2 + D-glycerate  (cytosol)
   Genes: ECMP02155211_RS12575 and ECMP02155211_RS12575

18. L(+)-tartrate dehydratase, EC 4.2.1.32
   L-tartrate → H2O + Oxaloacetate  (cytosol)
   Genes: ECMP02155211_RS19070 or ECMP02155211_RS19065

19. tartrate dehydrogenase, EC 1.1.1.93
   NAD+ + L-tartrate ⇌ H+ + NADH + Oxaloglycolate  (cytosol)
   Genes: (ECMP02155211_RS12575 and ECMP02155211_RS12575) or ECMP02155211_RS12575

20. meso-Tartaric acid:NAD+ oxidoreductase, EC 1.1.1.93
   NAD+ + meso-Tartrate ⇌ H+ + NADH + Oxaloglycolate  (cytosol)
   Genes: (ECMP02155211_RS12575 and ECMP02155211_RS12575) or ECMP02155211_RS12575

Subsystem: Glyoxylate and dicarboxylate metabolism